Cardiolipin Biosynthesis CL(22:6(4Z,7Z,10Z,13Z,16Z,19Z)/22:6(4Z,7Z,10Z,13Z,16Z,19Z)/18:2(9Z,12Z)/18:2(9Z,12Z)) (SMP0072650, PW073666)

Organism: Mus musculus
Category: Metabolic

Summary
Cardiolipin (CL) is an important component of the inner mitochondrial membrane where it constitutes about 20% of the total lipid composition. It is essential for the optimal function of numerous enzymes that are involved in mitochondrial energy metabolism (Wikipedia). Cardiolipin biosynthesis occurs mainly in the mitochondria, but there also exists an alternative synthesis route for CDP-diacylglycerol that takes place in the endoplasmic reticulum. This second route may supplement this pathway. All membrane-localized enzymes are coloured dark green in the image. First, dihydroxyacetone phosphate (or glycerone phosphate) from glycolysis is used by the cytosolic enzyme glycerol-3-phosphate dehydrogenase [NAD(+)] to synthesize sn-glycerol 3-phosphate. Second, the mitochondrial outer membrane enzyme glycerol-3-phosphate acyltransferase esterifies an acyl-group to the sn-1 position of sn-glycerol 3-phosphate to form 1-acyl-sn-glycerol 3-phosphate (lysophosphatidic acid or LPA). Third, the enzyme 1-acyl-sn-glycerol-3-phosphate acyltransferase converts LPA into phosphatidic acid (PA or 1,2-diacyl-sn-glycerol 3-phosphate) by esterifying an acyl-group to the sn-2 position of the glycerol backbone. PA is then transferred to the inner mitochondrial membrane to continue cardiolipin synthesis. Fourth, magnesium-dependent phosphatidate cytidylyltransferase catalyzes the conversion of PA into CDP-diacylglycerol. Fifth, CDP-diacylglycerol--glycerol-3-phosphate 3-phosphatidyltransferase synthesizes phosphatidylglycerophosphate (PGP). Sixth, phosphatidylglycerophosphatase and protein-tyrosine phosphatase dephosphorylates PGP to form phosphatidylglycerol (PG). Last, cardiolipin synthase catalyzes the synthesis of cardiolipin by transferring a phosphatidyl group from a second CDP-diacylglycerol to PG. It requires a divalent metal cation cofactor.

Proteins
Glycerol-3-phosphate acyltransferase 1, mitochondrial (Gpam, Q61586); Phosphatidylglycerophosphatase and protein-tyrosine phosphatase 1 (Ptpmt1, Q66GT5); CDP-diacylglycerol--glycerol-3-phosphate 3-phosphatidyltransferase, mitochondrial (Pgs1, Q8BHF7); Phosphatidate cytidylyltransferase 2 (Cds2, Q99L43); 1-acyl-sn-glycerol-3-phosphate acyltransferase epsilon (Agpat5, Q9D1E8); Cardiolipin synthase (CMP-forming) (Crls1, Q80ZM8); Glycerol-3-phosphate dehydrogenase [NAD(+)], cytoplasmic (Gpd1, P13707)

Metabolites
CDP-DG(18:2(9Z,12Z)/18:2(9Z,12Z)); CDP-DG(22:6(4Z,7Z,10Z,13Z,16Z,19Z)/22:6(4Z,7Z,10Z,13Z,16Z,19Z)); CL(22:6(4Z,7Z,10Z,13Z,16Z,19Z)/22:6(4Z,7Z,10Z,13Z,16Z,19Z)/18:2(9Z,12Z)/18:2(9Z,12Z)); Coenzyme A; Cytidine monophosphate; Cytidine triphosphate; Dihydroxyacetone phosphate; Docosahexaenoyl-CoA; Glycerol 3-phosphate; Hydrogen Ion; LPA(22:6(4Z,7Z,10Z,13Z,16Z,19Z)/0:0); NAD; NADH; PA(22:6(4Z,7Z,10Z,13Z,16Z,19Z)/22:6(4Z,7Z,10Z,13Z,16Z,19Z)); PG(22:6(4Z,7Z,10Z,13Z,16Z,19Z)/22:6(4Z,7Z,10Z,13Z,16Z,19Z)); PGP(22:6(4Z,7Z,10Z,13Z,16Z,19Z)/22:6(4Z,7Z,10Z,13Z,16Z,19Z)); Phosphate; Pyrophosphate; Water

Reactions
1. NADH + Dihydroxyacetone phosphate + Hydrogen Ion => NAD + Glycerol 3-phosphate; catalysed by Glycerol-3-phosphate dehydrogenase [NAD(+)], cytoplasmic (Gpd1)
2. Docosahexaenoyl-CoA + Glycerol 3-phosphate => Coenzyme A + LPA(22:6(4Z,7Z,10Z,13Z,16Z,19Z)/0:0); catalysed by Glycerol-3-phosphate acyltransferase 1, mitochondrial (Gpam)
3. Docosahexaenoyl-CoA + LPA(22:6(4Z,7Z,10Z,13Z,16Z,19Z)/0:0) => Coenzyme A + PA(22:6(4Z,7Z,10Z,13Z,16Z,19Z)/22:6(4Z,7Z,10Z,13Z,16Z,19Z)); catalysed by 1-acyl-sn-glycerol-3-phosphate acyltransferase epsilon (Agpat5)
4. Transport: PA(22:6(4Z,7Z,10Z,13Z,16Z,19Z)/22:6(4Z,7Z,10Z,13Z,16Z,19Z)) [Mitochondrial Outer Membrane] => PA(22:6(4Z,7Z,10Z,13Z,16Z,19Z)/22:6(4Z,7Z,10Z,13Z,16Z,19Z)) [Mitochondrial Inner Membrane]
5. Cytidine triphosphate + PA(22:6(4Z,7Z,10Z,13Z,16Z,19Z)/22:6(4Z,7Z,10Z,13Z,16Z,19Z)) => Pyrophosphate + CDP-DG(22:6(4Z,7Z,10Z,13Z,16Z,19Z)/22:6(4Z,7Z,10Z,13Z,16Z,19Z)); catalysed by Phosphatidate cytidylyltransferase 2 (Cds2); EC 2.7.7.41
6. Glycerol 3-phosphate + CDP-DG(22:6(4Z,7Z,10Z,13Z,16Z,19Z)/22:6(4Z,7Z,10Z,13Z,16Z,19Z)) => Cytidine monophosphate + PGP(22:6(4Z,7Z,10Z,13Z,16Z,19Z)/22:6(4Z,7Z,10Z,13Z,16Z,19Z)); catalysed by CDP-diacylglycerol--glycerol-3-phosphate 3-phosphatidyltransferase, mitochondrial (Pgs1); EC 2.7.8.5
7. Water + PGP(22:6(4Z,7Z,10Z,13Z,16Z,19Z)/22:6(4Z,7Z,10Z,13Z,16Z,19Z)) => PG(22:6(4Z,7Z,10Z,13Z,16Z,19Z)/22:6(4Z,7Z,10Z,13Z,16Z,19Z)) + Phosphate; catalysed by Phosphatidylglycerophosphatase and protein-tyrosine phosphatase 1 (Ptpmt1)
8. CDP-DG(18:2(9Z,12Z)/18:2(9Z,12Z)) + PG(22:6(4Z,7Z,10Z,13Z,16Z,19Z)/22:6(4Z,7Z,10Z,13Z,16Z,19Z)) => Cytidine monophosphate + CL(22:6(4Z,7Z,10Z,13Z,16Z,19Z)/22:6(4Z,7Z,10Z,13Z,16Z,19Z)/18:2(9Z,12Z)/18:2(9Z,12Z)); catalysed by Cardiolipin synthase (CMP-forming) (Crls1)

Linked pathways
Glycolysis via Dihydroxyacetone phosphate